Porphyrin metabolism - Anoxybacillus sp. B2M1
KEGG pathway anm00860
Organism: Anoxybacillus sp. B2M1 (Prokaryotes > Bacteria > Bacilli > Anoxybacillus)
Genes are placed on KEGG's reference pathway by orthology. The organism may not use every step.
Class: Metabolism > Metabolism of cofactors and vitamins

Porphyrins are a group of chemical compounds with the backbone ring structure consisting of four linked pyrrole units. Metal complexes of porphyrins, as well as those of corrinoids with the one-carbon shorter ring structure, play important biological roles. They include iron-containing heme, magnesium-containing chlorophyll, nickel-containing coenzyme F430 and cobalt-containing cobamide (such as vitamin B12 coenzyme) as shown in this map.

[Cobalamin biosynthesis, cobyrinate a,c-diamide => cobalamin (module M00122, complete in this genome)]
(1) Cob(II)yrinate a,c diamide => Adenosyl cobyrinate a,c diamide. 2 ATP + 2 Cob(II)yrinate a,c diamide + [Reduced NADPH---hemoprotein reductase] <=> 2 Triphosphate + 2 Adenosyl cobyrinate a,c diamide + [Oxidized NADPH---hemoprotein reductase] (R12184, EC 2.5.1.17). Catalysed by cob(I)alamin adenosyltransferase: GFC28_93; cob(I)alamin adenosyltransferase: cobO (GFC28_869).
(2) Adenosyl cobyrinate a,c diamide => Adenosyl cobyrinate hexaamide. Adenosyl cobyrinate a,c diamide + 4 L-Glutamine + 4 ATP + 4 H2O <=> Adenosyl cobyrinate hexaamide + 4 L-Glutamate + 4 Orthophosphate + 4 ADP (R05225, EC 6.3.5.10). Catalysed by adenosylcobyric acid synthase: cobQ (GFC28_872).
(3) Adenosyl cobyrinate hexaamide => Adenosyl cobinamide. ATP + Adenosyl cobyrinate hexaamide + (R)-1-Aminopropan-2-ol <=> ADP + Orthophosphate + Adenosyl cobinamide (R07302, EC 6.3.1.10). Catalysed by adenosylcobinamide-phosphate synthase: cobD (GFC28_87).
(4) Adenosyl cobinamide => Adenosyl cobinamide phosphate. Adenosyl cobinamide + ATP <=> Adenosyl cobinamide phosphate + ADP (R05221, EC 2.7.1.156). Catalysed by adenosylcobinamide kinase / adenosylcobinamide-phosphate guanylyltransferase: GFC28_89. Alternatively: Adenosyl cobinamide + GTP <=> Adenosyl cobinamide phosphate + GDP (R06558, EC 2.7.1.156). Catalysed by adenosylcobinamide kinase / adenosylcobinamide-phosphate guanylyltransferase: GFC28_89.
  Alternative to steps 3-4: Adenosyl cobyrinate hexaamide => Adenosyl cobinamide phosphate. Adenosyl cobyrinate hexaamide + D-1-Aminopropan-2-ol O-phosphate + ATP <=> Adenosyl cobinamide phosphate + ADP + Orthophosphate (R06529, EC 6.3.1.10). Catalysed by adenosylcobinamide-phosphate synthase: cobD.
(5) Adenosyl cobinamide phosphate => Adenosine-GDP-cobinamide. Adenosyl cobinamide phosphate + GTP <=> Adenosine-GDP-cobinamide + Diphosphate (R05222, EC 2.7.7.62). Catalysed by adenosylcobinamide kinase / adenosylcobinamide-phosphate guanylyltransferase: GFC28_89.
(6) New starting compound: Dimethylbenzimidazole => N1-(5-Phospho-alpha-D-ribosyl)-5,6-dimethylbenzimidazole. Nicotinate D-ribonucleotide + Dimethylbenzimidazole <=> Nicotinate + N1-(5-Phospho-alpha-D-ribosyl)-5,6-dimethylbenzimidazole + H+ (R04148, EC 2.4.2.21). Catalysed by nicotinate-nucleotide--dimethylbenzimidazole phosphoribosyltransferase: cobT (GFC28_871).
(7) N1-(5-Phospho-alpha-D-ribosyl)-5,6-dimethylbenzimidazole => alpha-Ribazole. N1-(5-Phospho-alpha-D-ribosyl)-5,6-dimethylbenzimidazole + H2O <=> alpha-Ribazole + Orthophosphate (R04594, EC 3.1.3.73). Catalysed by alpha-ribazole phosphatase: GFC28_91.
(8) Adenosine-GDP-cobinamide + alpha-Ribazole => Cobamide coenzyme. Cobamide coenzyme + GMP <=> Adenosine-GDP-cobinamide + alpha-Ribazole (R05223, EC 2.7.8.26). Catalysed by adenosylcobinamide-GDP ribazoletransferase: GFC28_90.

[Heme biosynthesis, bacteria, glutamyl-tRNA => coproporphyrin III => heme (module M00926, complete in this genome)]
(1) L-Glutamyl-tRNA(Glu) => (S)-4-Amino-5-oxopentanoate. L-Glutamyl-tRNA(Glu) + NADPH + H+ <=> (S)-4-Amino-5-oxopentanoate + tRNA(Glu) + NADP+ (R04109, EC 1.2.1.70). Catalysed by glutamyl-tRNA reductase: hemA (GFC28_3499).
(2) (S)-4-Amino-5-oxopentanoate => 5-Aminolevulinate. 5-Aminolevulinate <=> (S)-4-Amino-5-oxopentanoate (R02272, EC 5.4.3.8). Catalysed by glutamate-1-semialdehyde 2,1-aminomutase: hemL (GFC28_2043), hemL (GFC28_3504).
(3) 5-Aminolevulinate => Porphobilinogen. 2 5-Aminolevulinate <=> Porphobilinogen + 2 H2O (R00036, EC 4.2.1.24). Catalysed by porphobilinogen synthase: GFC28_3503.
(4) Porphobilinogen => Hydroxymethylbilane. 4 Porphobilinogen + H2O <=> Hydroxymethylbilane + 4 Ammonia (R00084, EC 2.5.1.61). Catalysed by hydroxymethylbilane synthase: hemC (GFC28_3501).
(5) Hydroxymethylbilane => Uroporphyrinogen III. Hydroxymethylbilane <=> Uroporphyrinogen III + H2O (R03165, EC 4.2.1.75). Catalysed by uroporphyrinogen-III synthase: GFC28_3502, GFC28_898.
(6) Uroporphyrinogen III => Coproporphyrinogen III. Uroporphyrinogen III <=> Coproporphyrinogen III + 4 CO2 (R03197, EC 4.1.1.37). Catalysed by uroporphyrinogen decarboxylase: hemE (GFC28_1897).
(7) Coproporphyrinogen III => Coproporphyrin III. Coproporphyrinogen III + 3 Oxygen <=> Coproporphyrin III + 3 Hydrogen peroxide (R04178, EC 1.3.3.15). Catalysed by protoporphyrinogen/coproporphyrinogen III oxidase: hemG (GFC28_1895).
(8) Coproporphyrin III => Fe-coproporphyrin III. Fe-coproporphyrin III + 2 H+ <=> Coproporphyrin III + Fe2+ (R11329, EC 4.99.1.9). Catalysed by protoporphyrin/coproporphyrin ferrochelatase: hemH (GFC28_1896).
(9) Fe-coproporphyrin III => Heme. Fe-coproporphyrin III + 2 Hydrogen peroxide <=> Heme + 2 CO2 + 4 H2O (R11522, EC 1.3.98.5). Catalysed by hydrogen peroxide-dependent heme synthase: GFC28_2763.

[Siroheme biosynthesis, glutamyl-tRNA => siroheme (module M00846, complete in this genome)]
(1) L-Glutamyl-tRNA(Glu) => (S)-4-Amino-5-oxopentanoate. Reaction R04109 (hemA), as in step 1 of module M00926.
(2) (S)-4-Amino-5-oxopentanoate => 5-Aminolevulinate. Reaction R02272 (hemL), as in step 2 of module M00926.
(3) 5-Aminolevulinate => Porphobilinogen. Reaction R00036 (GFC28_3503), as in step 3 of module M00926.
(4) Porphobilinogen => Hydroxymethylbilane. Reaction R00084 (hemC), as in step 4 of module M00926.
(5) Hydroxymethylbilane => Uroporphyrinogen III. Reaction R03165 (GFC28_3502, GFC28_898), as in step 5 of module M00926.
(6) Uroporphyrinogen III => Precorrin 2. 2 S-Adenosyl-L-methionine + Uroporphyrinogen III <=> 2 S-Adenosyl-L-homocysteine + Precorrin 2 (R03194, EC 2.1.1.107). Catalysed by uroporphyrin-III C-methyltransferase: cobA (GFC28_2131), cobA (GFC28_870).
(7) Precorrin 2 => Sirohydrochlorin. Precorrin 2 + NAD+ <=> Sirohydrochlorin + NADH + H+ (R03947, EC 1.3.1.76). Catalysed by precorrin-2 dehydrogenase: GFC28_2137.
(8) Sirohydrochlorin => Siroheme. Siroheme + 2 H+ <=> Fe2+ + Sirohydrochlorin (R02864, EC 4.99.1.4). Catalysed by sirohydrochlorin ferrochelatase: GFC28_2132.

[Cobalamin biosynthesis, anaerobic, uroporphyrinogen III => sirohydrochlorin => cobyrinate a,c-diamide (module M00924, partly present)]
(1) Uroporphyrinogen III => Precorrin 2. Reaction R03194 (cobA), as in step 6 of module M00846.
(2) Precorrin 2 => Sirohydrochlorin. Reaction R03947 (GFC28_2137), as in step 7 of module M00846.
(3) Sirohydrochlorin => Cobalt-sirohydrochlorin. Sirohydrochlorin + Cobalt ion <=> Cobalt-sirohydrochlorin + 2 H+ (R05807, EC 4.99.1.3). Catalysed by sirohydrochlorin cobaltochelatase: cbiX (GFC28_881).
(4) Cobalt-sirohydrochlorin => Cobalt-factor III. Cobalt-sirohydrochlorin + S-Adenosyl-L-methionine <=> Cobalt-factor III + S-Adenosyl-L-homocysteine (R05808, EC 2.1.1.151). Catalysed by precorrin-2/cobalt-factor-2 C20-methyltransferase: cobI (GFC28_876).
(5) Cobalt-factor III => Cobalt-precorrin 4. S-Adenosyl-L-methionine + Cobalt-factor III + Reduced acceptor <=> S-Adenosyl-L-homocysteine + Cobalt-precorrin 4 + Acceptor (R11580, EC 2.1.1.272). Catalysed by cobalt-factor III methyltransferase: cobJ (GFC28_882).
(6) Cobalt-precorrin 4 => Cobalt-precorrin 5A. Cobalt-precorrin 4 + S-Adenosyl-L-methionine <=> Cobalt-precorrin 5A + S-Adenosyl-L-homocysteine (R05810, EC 2.1.1.271). Catalysed by precorrin-4/cobalt-precorrin-4 C11-methyltransferase: cobM (GFC28_875).
(7) Cobalt-precorrin 5A => Cobalt-precorrin 5B. Cobalt-precorrin 5A + H2O <=> Cobalt-precorrin 5B + Acetaldehyde (R07772, EC 3.7.1.12). Catalysed by cobalt-precorrin 5A hydrolase: GFC28_874.
(8) Cobalt-precorrin 5B => Cobalt-precorrin 6. Cobalt-precorrin 5B + S-Adenosyl-L-methionine <=> Cobalt-precorrin 6 + S-Adenosyl-L-homocysteine (R07773, EC 2.1.1.195). Catalysed by cobalt-precorrin-5B (C1)-methyltransferase: cbiD (GFC28_878).
(9) Cobalt-precorrin 6 => Cobalt-dihydro-precorrin 6. Cobalt-precorrin 6 + NADH + H+ <=> Cobalt-dihydro-precorrin 6 + NAD+ (R05812, EC 1.3.1.106). Catalysed by precorrin-6A/cobalt-precorrin-6A reductase: cobK (GFC28_880).
(10) Cobalt-dihydro-precorrin 6 => Cobalt-precorrin 7. Cobalt-dihydro-precorrin 6 + S-Adenosyl-L-methionine <=> Cobalt-precorrin 7 + S-Adenosyl-L-homocysteine + CO2 (R07774, EC 2.1.1.196). Catalysed by precorrin-6B C5,15-methyltransferase / cobalt-precorrin-6B C5,C15-methyltransferase: cbiT (GFC28_877).
(11) Cobalt-precorrin 7 => Cobalt-precorrin 8. Cobalt-precorrin 7 + S-Adenosyl-L-methionine <=> Cobalt-precorrin 8 + S-Adenosyl-L-homocysteine (R07775, EC 2.1.1.289). Catalysed by precorrin-6B C5,15-methyltransferase / cobalt-precorrin-6B C5,C15-methyltransferase: cbiT.
(12) Cobalt-precorrin 8 <=> Cobyrinate (R05814, EC 5.4.99.60). Catalysed by precorrin-8X/cobalt-precorrin-8 methylmutase: GFC28_879.
(13) Cobyrinate => Cob(II)yrinate a,c diamide. Cobyrinate + 2 L-Glutamine + 2 ATP + 2 H2O <=> Cob(II)yrinate a,c diamide + 2 L-Glutamate + 2 ADP + 2 Orthophosphate (R05815, EC 6.3.5.11). Catalysed by cobyrinic acid a,c-diamide synthase: cobB (GFC28_873).

[Heme biosynthesis, plants and bacteria, glutamate => heme (module M00121, partly present)]
(1) L-Glutamate => L-Glutamyl-tRNA(Glu). Reaction R05578. No gene is listed for this step.
(2) L-Glutamyl-tRNA(Glu) => (S)-4-Amino-5-oxopentanoate. Reaction R04109 (hemA), as in step 1 of module M00926.
(3) (S)-4-Amino-5-oxopentanoate => 5-Aminolevulinate. Reaction R02272 (hemL), as in step 2 of module M00926.
(4) 5-Aminolevulinate => Porphobilinogen. Reaction R00036 (GFC28_3503), as in step 3 of module M00926.
(5) Porphobilinogen => Hydroxymethylbilane. Reaction R00084 (hemC), as in step 4 of module M00926.
(6) Hydroxymethylbilane => Uroporphyrinogen III. Reaction R03165 (GFC28_3502, GFC28_898), as in step 5 of module M00926.
(7) Uroporphyrinogen III => Coproporphyrinogen III. Reaction R03197 (hemE), as in step 6 of module M00926.
(8) Coproporphyrinogen III => Protoporphyrinogen IX. Coproporphyrinogen III + 2 S-Adenosyl-L-methionine <=> Protoporphyrinogen IX + 2 CO2 + 2 L-Methionine + 2 5'-Deoxyadenosine (R06895, EC 1.3.98.3). Catalysed by oxygen-independent coproporphyrinogen III oxidase: hemZ (GFC28_1916), GFC28_3658.
(9) Protoporphyrinogen IX => Protoporphyrin. Protoporphyrinogen IX + 3 Oxygen <=> Protoporphyrin + 3 Hydrogen peroxide (R03222, EC 1.3.3.4). Catalysed by protoporphyrinogen/coproporphyrinogen III oxidase: hemG.
(10) Protoporphyrin => Heme. Protoporphyrin + Fe2+ <=> Heme + 2 H+ (R00310, EC 4.98.1.1). Catalysed by protoporphyrin/coproporphyrin ferrochelatase: hemH.

[Cobalamin biosynthesis, aerobic, uroporphyrinogen III => precorrin 2 => cobyrinate a,c-diamide (module M00925, partly present)]
(1) Uroporphyrinogen III => Precorrin 2. Reaction R03194 (cobA), as in step 6 of module M00846.
(2) Precorrin 2 => Precorrin 3A. S-Adenosyl-L-methionine + Precorrin 2 <=> S-Adenosyl-L-homocysteine + Precorrin 3A + H+ (R03948, EC 2.1.1.130). Catalysed by precorrin-2/cobalt-factor-2 C20-methyltransferase: cobI.
(3) Precorrin 3A => Precorrin 3B. Reaction R05217. No gene is listed for this step.
(4) Precorrin 3B => Precorrin 4. Reaction R05180. No gene is listed for this step.
(5) Precorrin 4 => Precorrin 5. S-Adenosyl-L-methionine + Precorrin 4 <=> S-Adenosyl-L-homocysteine + Precorrin 5 (R05181, EC 2.1.1.133). Catalysed by precorrin-4/cobalt-precorrin-4 C11-methyltransferase: cobM.
(6) Precorrin 5 => Precorrin 6X. Reaction R05219. No gene is listed for this step.
(7) Precorrin 6X => Precorrin 6Y. Precorrin 6Y + NADP+ <=> Precorrin 6X + NADPH + H+ (R05150, EC 1.3.1.54). Catalysed by precorrin-6A/cobalt-precorrin-6A reductase: cobK.
(8) Precorrin 6Y => Precorrin 8X. 2 S-Adenosyl-L-methionine + Precorrin 6Y <=> 2 S-Adenosyl-L-homocysteine + Precorrin 8X + CO2 (R05149, EC 2.1.1.132). Catalysed by precorrin-6B C5,15-methyltransferase / cobalt-precorrin-6B C5,C15-methyltransferase: cbiT.
(9) Precorrin 8X <=> Hydrogenobyrinate (R05177, EC 5.4.99.61). Catalysed by precorrin-8X/cobalt-precorrin-8 methylmutase: GFC28_879.
(10) Hydrogenobyrinate => Hydrogenobyrinate a,c diamide. Hydrogenobyrinate + 2 L-Glutamine + 2 ATP + 2 H2O <=> Hydrogenobyrinate a,c diamide + 2 Orthophosphate + 2 L-Glutamate + 2 ADP (R05224, EC 6.3.5.9). Catalysed by cobyrinic acid a,c-diamide synthase: cobB.
(11) Hydrogenobyrinate a,c diamide => Cob(II)yrinate a,c diamide. Reaction R05227. No gene is listed for this step.

[Further reactions]
  Cob(I)yrinate a,c diamide => Adenosyl cobyrinate a,c diamide. Cob(I)yrinate a,c diamide + ATP <=> Adenosyl cobyrinate a,c diamide + Triphosphate (R05220, EC 2.5.1.17). Catalysed by cob(I)alamin adenosyltransferase: GFC28_93; cob(I)alamin adenosyltransferase: cobO.
  Uroporphyrinogen I => Coproporphyrinogen I. Uroporphyrinogen I <=> Coproporphyrinogen I + 4 CO2 (R04972, EC 4.1.1.37). Catalysed by uroporphyrinogen decarboxylase: hemE.
  Heme => Heme O. Heme + H2O + trans,trans-Farnesyl diphosphate <=> Heme O + Diphosphate (R07411, EC 2.5.1.141). Catalysed by heme o synthase: cyoE (GFC28_1364).
  Heme O => Heme A. Heme O + H2O + 2 Acceptor <=> Heme A + 2 Reduced acceptor (R07412, EC 1.17.99.9). Catalysed by heme a synthase: ctaA (GFC28_1365).
  Cob(I)alamin => Cobamide coenzyme. ATP + Cob(I)alamin <=> Triphosphate + Cobamide coenzyme (R01492, EC 2.5.1.17). Catalysed by cob(I)alamin adenosyltransferase: GFC28_93; cob(I)alamin adenosyltransferase: cobO.
  L-Threonine O-3-phosphate => D-1-Aminopropan-2-ol O-phosphate. L-Threonine O-3-phosphate <=> D-1-Aminopropan-2-ol O-phosphate + CO2 (R06530, EC 4.1.1.81). Catalysed by threonine-phosphate decarboxylase: GFC28_88.
  Cobinamide => Adenosyl cobinamide. ATP + Cobinamide <=> Triphosphate + Adenosyl cobinamide (R07268, EC 2.5.1.17). Catalysed by cob(I)alamin adenosyltransferase: GFC28_93; cob(I)alamin adenosyltransferase: cobO.

[Compounds on the reference map, across all species]
L-Glutamate; Heme; Glycine; L-Threonine; Cobamide coenzyme; 5-Aminolevulinate; Bilirubin; Biliverdin; Cytochrome c; Cob(II)alamin; Siroheme; Cob(I)alamin; Porphobilinogen; Aquacob(III)alamin; Hydroxymethylbilane; Uroporphyrinogen III; Protoporphyrinogen IX; Hemoglobin; Chlorophyllide; Protoporphyrin; Precorrin 2; Uroporphyrin III; 4,5-Dioxopentanoate; Cyanocobalamin; Protochlorophyllide; L-Glutamyl-tRNA(Glu); Transferrin[Fe(II)]2; Dimethylbenzimidazole; Transferrin[Fe(III)]2; (R)-1-Aminopropan-2-ol; Coproporphyrinogen III; Aminoimidazole ribotide; Magnesium protoporphyrin; (S)-4-Amino-5-oxopentanoate; D-1-Aminopropan-2-ol O-phosphate; Magnesium protoporphyrin monomethyl ester; N1-(5-Phospho-alpha-D-ribosyl)-5,6-dimethylbenzimidazole; Chlorophyll a; Chlorophyll b; Uroporphyrinogen I; Uroporphyrin I; Coproporphyrinogen I; Coproporphyrin I; Coproporphyrin III; Precorrin 3A; Cobyrinate; Cobinamide; alpha-Ribazole; Coenzyme F430; Sirohydrochlorin; Apoferritin; Apotransferrin; Oxyhemoglobin; Myoglobin; Cytochrome a; Catalase; Peroxidase; (3Z)-Phycocyanobilin; Bilirubin beta-diglucuronide; L-Urobilinogen; I-Urobilinogen; D-Urobilinogen; L-Urobilin; Urobilin; D-Urobilin; Pheophytin a; Bacteriopheophytin; (3Z)-Phycoerythrobilin; (3Z)-Phytochromobilin; Precorrin 6Y; Precorrin 6X; Hydrogenobyrinate; Precorrin 3B; Precorrin 4; Precorrin 8X; Precorrin 5; Hydrogenobyrinate a,c diamide; Cob(II)yrinate a,c diamide; Cob(I)yrinate a,c diamide; Adenosyl cobyrinate a,c diamide; Adenosyl cobyrinate hexaamide; Adenosyl cobinamide; Adenosyl cobinamide phosphate; Adenosine-GDP-cobinamide; Bacteriochlorophyll a; Bacteriochlorophyll b; Cobalt-sirohydrochlorin; Cobalt-precorrin 4; Cobalt-precorrin 6; Cobalt-dihydro-precorrin 6; Cobalt-precorrin 8; 15,16-Dihydrobiliverdin; 13(1)-Hydroxy-magnesium-protoporphyrin IX 13-monomethyl ester; 13(1)-Oxo-magnesium-protoporphyrin IX 13-monomethyl ester; Divinylprotochlorophyllide; Divinyl chlorophyllide a; Divinylchlorophyll a; Zn-Bacteriochlorophyll a; L-Threonine O-3-phosphate; Fe2+; Fe3+; Heme A; Heme O; Cobalt-precorrin 5A; Cobalt-precorrin 5B; Cobalt-precorrin 7; 7(1)-Hydroxychlorophyllide a; Chlorophyllide b; Cobalt-factor III; Pheophorbide a; Red chlorophyll catabolite; Pyropheophorbide a; Primary fluorescent chlorophyll catabolite; 7(1)-Hydroxychlorophyll a; 3-Vinylbacteriochlorophyllide a; 3-Hydroxyethylbacteriochlorophyllide a; 3-Hydroxyethylchlorophyllide a; Bacteriochlorophyllide a; Bacteriochlorophyllide b; 8-Ethyl-12-methyl-3-vinylbacteriochlorophyllide d; Bacteriochlorophyllide d; Bacteriochlorophyllide c; Bacteriochlorophyll d; Bacteriochlorophyll c; Ferritin; 5-Oxo-delta-bilirubin; Geranylgeranyl bacteriochlorophyllide a; Fe-coproporphyrin III; 8,12-Diethyl-3-vinylbacteriochlorophyllide d; 12-Ethyl-8-propyl-3-vinylbacteriochlorophyllide d; 12-Ethyl-8-isobutyl-3-vinylbacteriochlorophyllide d; 8-Ethyl-12-methylbacteriochlorophyllide d; 8,12-Diethylbacteriochlorophyllide d; 12-Ethyl-8-propylbacteriochlorophyllide d; 12-Ethyl-8-isobutylbacteriochlorophyllide d; Geranylgeranyl bacteriochlorophyllide b; Nickel-sirohydrochlorin; Nickel-sirohydrochlorin a,c-diamide; 15,17(3)-Seco-F430-17(3)-acid; Bacteriochlorophyllide e; Biliverdin-IX-delta; Biliverdin-IX-beta; 5-Hydroxybenzimidazole; 12,18-Didecarboxysiroheme; Dihydro-heme d1; Heme d1; 5-Methoxybenzimidazole; 5-Methoxy-6-methylbenzimidazole

[Modules complete in this genome]
  Cobalamin biosynthesis, cobyrinate a,c-diamide => cobalamin (M00122)
  Siroheme biosynthesis, glutamyl-tRNA => siroheme (M00846)
  Heme biosynthesis, bacteria, glutamyl-tRNA => coproporphyrin III => heme (M00926)

[Related pathways]
  Purine metabolism; Alanine, aspartate and glutamate metabolism; Glycine, serine and threonine metabolism; Riboflavin metabolism
